Atrazine degradation in Blattabacterium sp. (Blaberus giganteus)
Subsystem of Path2Models BMID000000142670, a genome-scale metabolic model of Blattabacterium sp. (Blaberus giganteus). It holds 1 reaction and 2 genes.
The model assigns no subsystems; reactions are grouped by the KEGG pathway of their KEGG reaction, so a group may be only a fragment of its pathway. Arrows are two-way because the pipeline did not curate directions.

reaction | equation | compartment | EC | gene rule | PMID
MNXR5297_i: Urea amidohydrolase | 2 H(+) + urea + H2O <=> CO(2) + 2 NH4(+) | intracellular | 3.5.1.5 | BGIGA_133 or BGIGA_134 | -